AGORA2 Bacillus mycoides BHP: Alanine and aspartate metabolism
Organism: Bacillus mycoides BHP
11 reactions and 22 genes.

1. Alanine dehydrogenase (EC 1.4.1.1) (ALAD_R)
   L-alanine + H2O + NAD+ <-> H+ + NADH + Ammonium + Pyruvate  (cytosol)
   Genes: Bacillus_mycoides_BHP__.RAST.CDS.1871 or Bacillus_mycoides_BHP__.RAST.CDS.6085 or Bacillus_mycoides_BHP__.RAST.CDS.3266

2. Alanine Racemase (ALAR), EC 5.1.1.1
   L-alanine <-> D-alanine  (cytosol)
   Genes: Bacillus_mycoides_BHP__.RAST.CDS.4711 or Bacillus_mycoides_BHP__.RAST.CDS.6097 or Bacillus_mycoides_BHP__.RAST.CDS.2953

3. D-alanine--D-alanine ligase (EC 6.3.2.4) (ALAALA)
   2 D-alanine + ATP -> ADP + D-Alanyl-D-alanine + H+ + phosphate  (cytosol)

4. D-Amino acid dehydrogenase (DAAD), EC 1.4.99.1
   D-alanine + FAD + H2O -> FADH2 + Ammonium + Pyruvate  (cytosol)
   Genes: Bacillus_mycoides_BHP__.RAST.CDS.5294

5. Argininosuccinate Lyase (ARGSL), EC 4.3.2.1
   N(omega)-(L-Arginino)succinate <-> L-arginine + Fumarate  (cytosol)
   Genes: Bacillus_mycoides_BHP__.RAST.CDS.1877 or Bacillus_mycoides_BHP__.RAST.CDS.624

6. Argininosuccinate Synthase (ARGSS), EC 6.3.4.5
   L-aspartate + ATP + L-citrulline -> AMP + N(omega)-(L-Arginino)succinate + H+ + Diphosphate  (cytosol)
   Genes: Bacillus_mycoides_BHP__.RAST.CDS.1878

7. Asparagine Synthase (Glutamine-Hydrolysing) (ASNS1), EC 6.3.5.4
   L-aspartate + ATP + L-glutamine + H2O -> AMP + L-asparagine + L-glutamate + H+ + Diphosphate  (cytosol)
   Genes: Bacillus_mycoides_BHP__.RAST.CDS.2464

8. L-Asparagine Amidohydrolase / Cyanoamino Acid Metabolism / Nitrogen Metabolism Ec:3.5.1.1 Ec:3.5.1.38 (r0127)
   L-asparagine + H2O -> L-aspartate + Ammonium  (cytosol)
   Genes: Bacillus_mycoides_BHP__.RAST.CDS.4144

9. asparagine synthetase (ASNS2), EC 6.3.1.1
   L-aspartate + ATP + Ammonium -> AMP + L-asparagine + H+ + Diphosphate  (cytosol)
   Genes: Bacillus_mycoides_BHP__.RAST.CDS.4394

10. L-aspartase (ASPT), EC 4.3.1.1
   L-aspartate -> Fumarate + Ammonium  (cytosol)
   Genes: Bacillus_mycoides_BHP__.RAST.CDS.4387 or Bacillus_mycoides_BHP__.RAST.CDS.3287

11. Aspartate Transaminase (ASPTA), EC 2.6.1.1
   2-Oxoglutarate + L-aspartate <-> L-glutamate + Oxaloacetate  (cytosol)
   Genes: Bacillus_mycoides_BHP__.RAST.CDS.5666 or Bacillus_mycoides_BHP__.RAST.CDS.4612 or Bacillus_mycoides_BHP__.RAST.CDS.237 or Bacillus_mycoides_BHP__.RAST.CDS.4195 or Bacillus_mycoides_BHP__.RAST.CDS.882 or Bacillus_mycoides_BHP__.RAST.CDS.5325 or Bacillus_mycoides_BHP__.RAST.CDS.5577